Organism: Mus musculus
Category: Metabolite Pathway / Metabolic
Propagated by homology from PW040280

Reactions among these elements
1. Dihydroxyacetone phosphate + NADH => Glycerol 3-phosphate + NAD; catalysed by Glycerol-3-phosphate dehydrogenase [NAD(+)], cytoplasmic (Gpd1)
2. Anteisopentacosanoyl-CoA + Glycerol 3-phosphate => Coenzyme A + LysoPA(a-25:0/0:0); catalysed by Glycerol-3-phosphate acyltransferase (Gpam)
3. LysoPA(a-25:0/0:0) + Isohexadecanoyl-CoA => Coenzyme A + PA(a-25:0/i-16:0); catalysed by 1-Acyl-sn-glycerol-3-phosphate acyltransferase (Agpat2)
4. PA(a-25:0/i-16:0) + Water => DG(a-25:0/i-16:0/0:0) + Phosphate; catalysed by Phosphatidate phosphatase (Lpin1)
5. DG(a-25:0/i-16:0/0:0) + Tridecanoyl-CoA => TG(a-25:0/i-16:0/13:0) + Coenzyme A; catalysed by Diacylglycerol O-acyltransferase

Proteins
Glycerol-3-phosphate dehydrogenase [NAD(+)], cytoplasmic (Gpd1, P13707)

Metabolites
Anteisopentacosanoyl-CoA; Coenzyme A; DG(a-25:0/i-16:0/0:0); Dihydroxyacetone phosphate; Glycerol 3-phosphate; Hydrogen Ion; Isohexadecanoyl-CoA; LysoPA(a-25:0/0:0); NAD; NADH; PA(a-25:0/i-16:0); Phosphate; TG(a-25:0/i-16:0/13:0); Tridecanoyl-CoA; Water

Description
A triglyceride (TG, triacylglycerol, TAG, or triacylglyceride) is an ester derived from glycerol and three fatty acids. Triglycerides are the main constituents of body fat in humans and other animals, as well as vegetable fat. They are also present in the blood to enable the bidirectional transference of adipose fat and blood glucose from the liver, and are a major component of human skin oils. (Wikipedia) De novo biosynthesis of triglycerides is also known as the phosphatidic acid pathway, and it is mainly associated with the liver and adipose tissue. All membrane-localized enzymes are coloured dark green in the image. First, dihydroxyacetone phosphate (or glycerone phosphate) from glycolysis is used by the cytosolic enzyme glycerol-3-phosphate dehydrogenase [NAD(+)] to synthesize sn-glycerol 3-phosphate. Second, the mitochondrial outer membrane enzyme glycerol-3-phosphate acyltransferase esterifies an acyl-group to the sn-1 position of sn-glycerol 3-phosphate to form 1-acyl-sn-glycerol 3-phosphate (lysophosphatidic acid or LPA). The next three steps are localized to the endoplasmic reticulum membrane. The enzyme 1-acyl-sn-glycerol-3-phosphate acyltransferase converts LPA into phosphatidic acid (1,2-diacyl-sn-glycerol 3-phosphate) by esterifying an acyl-group to the sn-2 position of the glycerol backbone. Next, magnesium-dependent phosphatidate phosphatase catalyzes the conversion of phosphatidic acid into diacylglycerol. Last, the enzyme diacylglycerol O-acyltransferase synthesizes triacylglycerol from diacylglycerol and a fatty acyl-CoA.

References
PMID 3027100, PMID 3755721, PMID 3015943, PMID 1721057, PMID 16682971, PMID 16141072, PMID 9299423, PMID 14656967, PMID 15367102, PMID 11792863, PMID 11138012, PMID 9789033

Pathway: De Novo Triacylglycerol Biosynthesis TG(a-25:0/i-16:0/13:0) (SMP0147123, PW148792)